# Protein export - Brucella suis bv. 2 Bs364CITA
KEGG pathway bsuc03060
Organism: Brucella suis bv. 2 Bs364CITA (Prokaryotes > Bacteria > Alphaproteobacteria > Brucella)
The steps and any description are KEGG's general ones. This genome's genes are matched to them by orthology.
Class: Genetic Information Processing > Folding, sorting and degradation

The protein export is the active transport of proteins from the cytoplasm to the exterior of the cell, or to the periplasmic compartment in Gram-negative bacteria. The sec dependent pathway is the general protein export system that transports newly synthesized proteins into or across the cell membrane. The translocation channel is formed from a conserved trimeric membrane protein complex, called the Sec61/SecY complex. The twin-arginine translocation (Tat) pathway is another protein transport system that transports folded proteins in bacteria, archaea, and chloroplasts. Many Tat systems comprise three functionally different membrane proteins, TatA, TatB, and TatC, but TatA and TatE seem to have overlapping functions, with TatA having by far the more important role.

Genes:
  secY (BSSP2_I1235): Preprotein translocase secY subunit [K03076]
  BSSP2_I1271: Preprotein translocase subunit SecE [K03073]
  secG (BSSP2_I1156): Preprotein translocase subunit SecG [K03075]
  secD (BSSP2_I1348): Protein-export membrane protein SecD / Protein-export membrane protein SecF [K12257]
  BSSP2_I0902: Protein-export membrane protein SecD / Protein-export membrane protein SecF [K12257]
  BSSP2_I0900: Preprotein translocase subunit YajC [K03210]
  BSSP2_II0987: Inner membrane protein translocase component YidC, long form [K03217]
  secA (BSSP2_I1751): Protein export cytoplasm protein SecA ATPase RNA helicase [K03070; EC 7.4.2.8]
  BSSP2_I1875: Protein export cytoplasm chaperone protein (SecB, maintains protein to be exported in unfolded state) [K03071]
  ffh (BSSP2_II1268): Signal recognition particle, subunit Ffh SRP54 [K03106; EC 3.6.5.4]
  ftsY (BSSP2_I1740): Signal recognition particle receptor protein FtsY (alpha subunit) [K03110]
  BSSP2_I0890: Twin-arginine translocation protein TatA [K03116]
  BSSP2_I0891: Twin-arginine translocation protein TatB [K03117]
  BSSP2_I0892: Twin-arginine translocation protein TatC [K03118]
  lepB (BSSP2_I0670): Signal peptidase I [K03100; EC 3.4.21.89]
  lspA (BSSP2_I0146): Lipoprotein signal peptidase [K03101; EC 3.4.23.36]
